AGORA2 Escherichia coli TW14425: NAD metabolism
Organism: Escherichia coli TW14425
18 reactions and 16 genes.

1. L-aspartate oxidase, EC 1.4.3.16
   L-aspartate + H2O + O2 -> Hydrogen peroxide + Ammonium + Oxaloacetate  (cytosol)
   Genes: TW14425_RS0122640
   MetaNetX MNXR81763

2. L-aspartate oxidase, EC 1.4.3.16
   L-aspartate + Fumarate -> H+ + Iminoaspartate + Succinate  (cytosol)

3. quinolinate synthase, EC 4.1.99.-
   Dihydroxyacetone phosphate + Iminoaspartate -> 2 H2O + phosphate + quinolinate(2-)  (cytosol)
   Genes: 913087.3.67.peg
   MetaNetX MNXR84092

4. Nicotinate-Nucleotide Diphosphorylase (Carboxylating), EC 2.4.2.19
   2 H+ + 5-Phospho-alpha-D-ribose 1-diphosphate + quinolinate(2-) -> CO2 + Nicotinate D-ribonucleotide + Diphosphate  (cytosol)
   Genes: 913087.3.2178.peg
   Rhea 12736; KEGG R03348; MetaNetX MNXR101980

5. Nicotinate-Nucleotide Adenylyltransferase, EC 2.7.7.1, 2.7.7.18
   ATP + H+ + Nicotinate D-ribonucleotide -> Deamino-NAD+ + Diphosphate  (cytosol)
   Genes: 913087.3.2781.peg
   Rhea 22863; KEGG R03005; MetaNetX MNXR101978

6. NAD synthase (nh3), EC 6.3.1.5, 6.3.5.1
   ATP + Deamino-NAD+ + Ammonium -> AMP + H+ + NAD+ + Diphosphate  (cytosol)
   Genes: 913087.3.3263.peg
   Rhea 21191; KEGG R00189; MetaNetX MNXR101897

7. Nicotinate-nucleotide dimethylbenzimidazole phosphoribosyltransferase, EC 2.4.2.21
   5,6-Dimethylbenzimidazole + Nicotinate D-ribonucleotide -> N1-(5-Phospho-alpha-D-ribosyl)-5,6-dimethylbenzimidazole + H+ + Nicotinate  (cytosol)
   Genes: TW14425_RS0122825
   MetaNetX MNXR3837

8. NAPRTase, EC 2.4.2.11
   H+ + Nicotinate + 5-Phospho-alpha-D-ribose 1-diphosphate -> Nicotinate D-ribonucleotide + Diphosphate  (cytosol)
   Genes: TW14425_RS0104095
   MetaNetX MNXR101910

9. Nicotinate D-Ribonucleotide Phosphohydrolase, EC 3.1.3.-, 3.1.3.5
   H2O + Nicotinate D-ribonucleotide -> Nicotinate D-ribonucleoside + phosphate  (cytosol)
   Genes: TW14425_RS0107900
   Rhea 30938; KEGG R03346; MetaNetX MNXR102027

10. nucleotide phosphatase, EC 2.4.2.1
   H+ + Nicotinate + alpha-D-Ribose 1-phosphate <-> Nicotinate D-ribonucleoside + phosphate  (cytosol)
   Genes: TW14425_RS0111475
   MetaNetX MNXR3856

11. L-aspartate oxidase, EC 1.4.3.16
   L-aspartate + O2 -> Hydrogen peroxide + H+ + Iminoaspartate  (cytosol)
   Genes: 913087.3.4536.peg
   MetaNetX MNXR81767

12. NAD Kinase, EC 2.7.1.23
   ATP + NAD+ -> ADP + H+ + NADP+  (cytosol)
   Genes: TW14425_RS0112560
   Rhea 18632; KEGG R00104; MetaNetX MNXR101882

13. NAD kinase (dTTP), EC 2.7.1.23
   dTTP + NAD+ -> dTDP + H+ + NADP+  (cytosol)
   Genes: TW14425_RS0112560
   MetaNetX MNXR94325

14. nicotinamide-nucleotide adenylyltransferase, EC 2.7.7.1, 2.7.7.18
   ATP + H+ + NMN -> NAD+ + Diphosphate  (cytosol)
   Genes: TW14425_RS0111445
   Rhea 21363; KEGG R00137; MetaNetX MNXR95841

15. NMN phosphatase, EC 3.1.3.2
   ADP + H+ + NMN -> ATP + N-Ribosylnicotinamide  (cytosol)
   Genes: TW14425_RS0111445
   MetaNetX MNXR4644

16. Purine-Nucleoside Phosphorylase, EC 2.4.2.-, 2.4.2.1
   phosphate + N-Ribosylnicotinamide <-> H+ + Nicotinamide + alpha-D-Ribose 1-phosphate  (cytosol)
   Genes: TW14425_RS0111475
   KEGG R02294; MetaNetX MNXR103048

17. nicotinamidase, EC 3.5.1.19
   H2O + Nicotinamide -> Nicotinate + Ammonium  (cytosol)
   Genes: TW14425_RS0116055
   MetaNetX MNXR83458

18. NAD(P) transhydrogenase (B-specific), EC 1.6.1.1
   NAD+ + NADPH <-> NADH + NADP+  (cytosol)
   Genes: TW14425_RS0121560 or TW14425_RS0116900 or TW14425_RS0116905
   MetaNetX MNXR3771